Limonene and pinene degradation - Shewanella sp. ANA-3
KEGG pathway shn00903
Organism: Shewanella sp. ANA-3 (Prokaryotes > Bacteria > other Gammaproteobacteria > Shewanella)
Projected from a reference pathway through KEGG orthologs, so not all of it need apply to this organism.
Class: Metabolism > Metabolism of terpenoids and polyketides

## Reactions
* (3S,6R)-6-Isopropenyl-3-methyl-2-oxo-oxepanone => (5R)-6-Hydroxy-5-isopropenyl-2-methylhexanoate. (3S,6R)-6-Isopropenyl-3-methyl-2-oxo-oxepanone + H2O <=> (5R)-6-Hydroxy-5-isopropenyl-2-methylhexanoate (R06391, EC 3.1.1.83). Catalysed by epsilon-lactone hydrolase: Shewana3_0609.
* (4R,7R)-4-Isopropenyl-7-methyl-2-oxo-oxepanone => (3R)-6-Hydroxy-3-isopropenyl-heptanoate. (4R,7R)-4-Isopropenyl-7-methyl-2-oxo-oxepanone + H2O <=> (3R)-6-Hydroxy-3-isopropenyl-heptanoate (R06390, EC 3.1.1.83). Catalysed by epsilon-lactone hydrolase: Shewana3_0609.
* (3S,6S)-6-Isopropenyl-3-methyl-2-oxo-oxepanone => (5S)-6-Hydroxy-5-isopropenyl-2-methylhexanoate. (3S,6S)-6-Isopropenyl-3-methyl-2-oxo-oxepanone + H2O <=> (5S)-6-Hydroxy-5-isopropenyl-2-methylhexanoate (R06393, EC 3.1.1.83). Catalysed by epsilon-lactone hydrolase: Shewana3_0609.
* (4S,7R)-4-Isopropenyl-7-methyl-2-oxo-oxepanone => (3S)-6-Hydroxy-3-isopropenyl-heptanoate. (4S,7R)-4-Isopropenyl-7-methyl-2-oxo-oxepanone + H2O <=> (3S)-6-Hydroxy-3-isopropenyl-heptanoate (R06392, EC 3.1.1.83). Catalysed by epsilon-lactone hydrolase: Shewana3_0609.
